Path2Models BMID000000141708: Vitamin B6 metabolism
Organism: Thermincola potens (strain JR)
10 reactions and 8 genes.
The model assigns no subsystems; reactions are grouped by the KEGG pathway of their KEGG reaction, so a group may be only a fragment of its pathway. Arrows are two-way because the pipeline did not curate directions.

- 2 H(+) + (2S)-2-amino-3-oxo-4-(phosphonatooxy)butanoate <-> 3-ammonio-2-oxopropyl phosphate(1-) + CO(2) in the intracellular. R07406 (EC 1.1.1.262), no gene assigned.
- H(+) + 2 H2O + pyridoxine 5'-phosphate(2-) + phosphate <-> 3-ammonio-2-oxopropyl phosphate(1-) + 1-deoxy-D-xylulose 5-phosphate(2-) in the intracellular. pyridoxine 5'-phosphate synthase (EC 2.6.99.2), no gene assigned.
- dioxygen + pyridoxine 5'-phosphate(2-) <-> pyridoxal 5'-phosphate + hydrogen peroxide in the intracellular. Pyridoxine 5-phosphate:oxygen oxidoreductase (EC 1.4.3.5), no gene assigned.
- H(+) + pyridoxal 5'-phosphate + 3 H2O + L-glutamate + phosphate <-> D-ribulose 5-phosphate(2-) + L-glutamine zwitterion + D-glyceraldehyde 3-phosphate in the intracellular. Pyridoxal 5-phosphate synthase (EC 4.3.3.6), encoded by TherJR_0011 or TherJR_0010.
- H2O + 4-(phosphonooxy)-L-threonine <-> 4-hydroxy-L-threonine + phosphate in the intracellular. O-Phospho-4-hydroxy-L-threonine phospho-lyase (adding water) (EC 4.2.3.1), encoded by TherJR_0934.
- 2-oxoglutarate + 4-(phosphonooxy)-L-threonine <-> (R)-3-hydroxy-2-oxo-4-(phosphonatoooxy)butanoate + L-glutamate in the intracellular. O-Phospho-4-hydroxy-L-threonine:2-oxoglutarate aminotransferase (EC 2.6.1.52), encoded by TherJR_0012 or MetaCyc_GHIM_12_MONOMER.
- H(+) + NADH(2-) + (R)-3-hydroxy-2-oxo-4-(phosphonatoooxy)butanoate <-> 4-O-phosphonato-D-erythronate(3-) + NAD(+) in the intracellular. 4-phospho-D-erythronate:NAD+ 2-oxidoreductase (EC 1.1.1.290), encoded by MetaCyc_GHIM_13_MONOMER.
- H2O + D-erythrose 4-phosphate(2-) + NAD(+) <-> 2 H(+) + NADH(2-) + 4-O-phosphonato-D-erythronate(3-) in the intracellular. D-erythrose 4-phosphate:NAD+ oxidoreductase (EC 1.2.1.72), encoded by MetaCyc_GHIM_2774_MONOMER.
- H(+) + NADH(2-) + 4-pyridoxolactone <-> pyridoxal + NAD(+) in the intracellular. Pyridoxal:NAD+ 4-oxidoreductase (EC 1.1.1.107), encoded by MetaCyc_GHIM_2118_MONOMER.
- 2 H(+) + NADH(2-) + (2S)-2-amino-3-oxo-4-(phosphonatooxy)butanoate <-> 4-(phosphonooxy)-L-threonine + NAD(+) in the intracellular. NAD-dependent threonine 4-phosphate dehydrogenase (EC 1.1.1.262), no gene assigned.